One subsystem of 29347.0 (lanl/friendlyNets), a genome-scale metabolic model of [Clostridium] scindens: 10 reactions and 8 genes.
The model file names no subsystems; reactions are grouped by the subsystem or pathway that their identifiers have in BiGG, VMH, KEGG or MetaCyc, so a group may be only a fragment of its pathway.

1. ATP:4-amino-5-hydroxymethyl-2-methylpyrimidine 5-phosphotransferase, EC 2.7.1.49
   Toxopyrimidine + ATP -> 4-Amino-5-phosphomethyl-2-methylpyrimidine + ADP + H+  (cytosol)
   Genes: QYX28033.1

2. ATP:4-amino-2-methyl-5-phosphomethylpyrimidine phosphotransferase, EC 2.7.4.7
   ATP + H+ + 4-Amino-5-phosphomethyl-2-methylpyrimidine -> ADP + 4-Amino-2-methyl-5-diphosphomethylpyrimidine  (cytosol)
   Genes: QYX28033.1

3. 2-methyl-4-amino-5-hydroxymethylpyrimidine-diphosphate:4-methyl-5-(2-phosphoethyl)-thiazole 2-methyl-4-aminopyridine-5-methenyltransferase, EC 2.5.1.3
   4-Methyl-5--2-phosphoethyl-thiazole + 4-Amino-2-methyl-5-diphosphomethylpyrimidine -> Thiamine phosphate + PPi  (cytosol)
   Genes: QYX28031.1

4. ATP:thiamin-phosphate phosphotransferase, EC 2.7.4.16
   ATP + H+ + Thiamine phosphate -> ADP + TPP  (cytosol)
   Genes: QYX26858.1

5. thiamine-phosphate diphosphorylase, EC 2.5.1.3
   2 H+ + 4-Amino-2-methyl-5-diphosphomethylpyrimidine + 2-(2-Carboxy-4-methylthiazol-5-yl)ethyl phosphate -> CO2 + PPi + Thiamine phosphate  (cytosol)
   Genes: QYX28031.1

6. thiC (gene name), EC 4.1.99.17
   S-Adenosyl-L-methionine + AIR <-> CO + Formate + L-Methionine + H+ + 4-Amino-5-phosphomethyl-2-methylpyrimidine + 5'-Deoxyadenosine  (cytosol)
   Genes: QYX27514.1

7. ATP:thiamine diphosphotransferase, EC 2.7.6.2
   ATP + Thiamin -> TPP + AMP + H+  (cytosol)
   Genes: QYX27986.1

8. 1-Deoxy-D-xylulose-5-phosphate pyruvate-lyase (carboxylating), EC 2.2.1.7
   Pyruvate + H+ + Glyceraldehyde3-phosphate -> CO2 + 1-deoxy-D-xylulose5-phosphate  (cytosol)
   Genes: QYX25461.1

9. ATP:4-methyl-5-(2-hydroxyethyl)-thiazole 2-phosphotransferase, EC 2.7.1.50
   4-Methyl-5--2-hydroxyethyl-thiazole + ATP -> ADP + H+ + 4-Methyl-5--2-phosphoethyl-thiazole  (cytosol)
   Genes: QYX28030.1

10. 2-(2-carboxy-4-methylthiazol-5-yl)ethyl phosphate isomerase, EC 5.3.99.10
   (2R,5Z)-4-methyl-5-[2-(phosphonatooxy)ethylidene]-2,5-dihydro-1,3-thiazole-2-carboxylate -> 2-(2-Carboxy-4-methylthiazol-5-yl)ethyl phosphate  (cytosol)
   Genes: QYX28866.1

Genes: QYX28031.1, QYX28033.1, QYX27986.1, QYX25461.1, QYX28030.1, QYX26858.1, QYX28866.1, QYX27514.1

Subsystem: Thiamine metabolism